One subsystem of SRR9274695.asm1 (Gibbons-Lab/2021_microbiome_course_data), a genome-scale metabolic model of an organism or community that the file does not name: 129 reactions and 107 genes.
The model file names no subsystems; reactions are grouped by the subsystem or pathway that their identifiers have in BiGG, VMH, KEGG or MetaCyc, so a group may be only a fragment of its pathway.

1. 4-amino-4-deoxychorismate synthase, EC 2.6.1.85
   Chorismate + L-Glutamine → 4-amino-4-deoxychorismate + L-Glutamate  (cytosol)
   Genes: k141_111_37 or k141_111_38 or k141_138_3 or (k141_111_37 and k141_111_38) or (k141_111_38 and k141_138_3)

2. 4-aminobenzoate synthase, EC 4.1.3.38
   4-amino-4-deoxychorismate → 4-Aminobenzoate + H+ + Pyruvate  (cytosol)
   Genes: k141_138_3 or k141_194_10 or (k141_111_38 and k141_138_3)

3. Dihydropteroate synthase, EC 2.5.1.15
   4-Aminobenzoate + 6-hydroxymethyl-dihydropterin pyrophosphate → Dihydropteroate + Diphosphate  (cytosol)
   Genes: k141_200_17

4. Dihydrofolate synthase, EC 6.3.2.12, 6.3.2.17
   ATP + Dihydropteroate + L-Glutamate → ADP + 7,8-Dihydrofolate + H+ + Phosphate  (cytosol)
   Genes: k141_29_28

5. Dihydrofolate reductase, EC 1.5.1.3
   7,8-Dihydrofolate + H+ + NADPH ⇌ NADP+ + 5,6,7,8-Tetrahydrofolate  (cytosol)
   Genes: k141_171_27 or k141_171_28 or k141_45_43

6. 1-deoxy-D-xylulose 5-phosphate synthase, EC 2.2.1.7
   Glyceraldehyde 3-phosphate + H+ + Pyruvate → CO2 + 1-deoxy-D-xylulose 5-phosphate  (cytosol)
   Genes: k141_277_151 or k141_42_26

7. 1-deoxy-D-xylulose reductoisomerase, EC 1.1.1.267
   1-deoxy-D-xylulose 5-phosphate + H+ + NADPH → 2-C-methyl-D-erythritol 4-phosphate + NADP+  (cytosol)
   Genes: k141_201_55

8. 2-C-methyl-D-erythritol 4-phosphate cytidylyltransferase, EC 2.7.7.60
   2-C-methyl-D-erythritol 4-phosphate + CTP + H+ → 4-(cytidine 5'-diphospho)-2-C-methyl-D-erythritol + Diphosphate  (cytosol)
   Genes: k141_264_11 or k141_264_40

9. 4-(cytidine 5'-diphospho)-2-C-methyl-D-erythritol kinase, EC 2.7.1.148
   4-(cytidine 5'-diphospho)-2-C-methyl-D-erythritol + ATP → 2-phospho-4-(cytidine 5'-diphospho)-2-C-methyl-D-erythritol + ADP + H+  (cytosol)
   Genes: k141_351_69

10. 2-C-methyl-D-erythritol 2,4-cyclodiphosphate synthase, EC 4.6.1.12
   2-phospho-4-(cytidine 5'-diphospho)-2-C-methyl-D-erythritol → 2-C-methyl-D-erythritol 2,4-cyclodiphosphate + CMP  (cytosol)
   Genes: k141_264_11

11. 2C-methyl-D-erythritol 2,4 cyclodiphosphate dehydratase
   2-C-methyl-D-erythritol 2,4-cyclodiphosphate + NADH → 1-hydroxy-2-methyl-2-(E)-butenyl 4-diphosphate + H2O + NAD+  (cytosol)
   Genes: k141_204_20

12. 1-hydroxy-2-methyl-2-(E)-butenyl 4-diphosphate reductase (dmpp), EC 1.17.1.2
   1-hydroxy-2-methyl-2-(E)-butenyl 4-diphosphate + H+ + NADH → Dimethylallyl diphosphate + H2O + NAD+  (cytosol)
   Genes: k141_171_42 or k141_39_5

13. Dimethylallyltranstransferase, EC 2.5.1.1
   Dimethylallyl diphosphate + Isopentenyl diphosphate → Geranyl diphosphate + Diphosphate  (cytosol)
   Genes: k141_165_114 or k141_171_39

14. Geranyltranstransferase, EC 2.5.1.10
   Geranyl diphosphate + Isopentenyl diphosphate → Farnesyl diphosphate + Diphosphate  (cytosol)
   Genes: k141_165_114 or k141_171_39 or k141_22_46

15. Octaprenyl pyrophosphate synthase, EC 2.5.1.90
   Farnesyl diphosphate + 5 Isopentenyl diphosphate → All-trans-Octaprenyl diphosphate + 5 Diphosphate  (cytosol)
   Genes: k141_165_114

16. 1,4-dihydroxy-2-naphthoate octaprenyltransferase, EC 2.5.1.74
   1,4-Dihydroxy-2-naphthoate + H+ + All-trans-Octaprenyl diphosphate → 2-Demethylmenaquinol 8 + CO2 + Diphosphate  (cytosol)
   Genes: k141_201_66

17. S-adenosylmethione:2-demthylmenaquinole methyltransferase (menaquinone 8), EC 2.1.1.163
   2-Demethylmenaquinol 8 + S-Adenosyl-L-methionine → S-Adenosyl-L-homocysteine + H+ + Menaquinol 8  (cytosol)
   Genes: k141_167_6

18. Undecaprenyl diphosphate synthase, EC 2.5.1.31
   Farnesyl diphosphate + 8 Isopentenyl diphosphate + H+ → 8 Diphosphate + Undecaprenyl diphosphate  (cytosol)
   Genes: k141_22_46 or (k141_165_114 and k141_22_46)

19. 1-hydroxy-2-methyl-2-(E)-butenyl 4-diphosphate reductase (ipdp), EC 1.17.1.2
   1-hydroxy-2-methyl-2-(E)-butenyl 4-diphosphate + H+ + NADH → H2O + Isopentenyl diphosphate + NAD+  (cytosol)
   Genes: k141_39_5

20. Pyridoxine 5'-phosphate synthase
   1-deoxy-D-xylulose 5-phosphate + NAD+ + O-Phospho-4-hydroxy-L-threonine → CO2 + 2 H2O + H+ + NADH + Pyridoxine 5'-phosphate + Phosphate  (cytosol)
   Genes: k141_264_35 or (k141_264_35 and k141_39_42)

21. Pyridoxine 5'-phosphate oxidase, EC 1.4.3.5
   O2 + Pyridoxine 5'-phosphate → Hydrogen peroxide + Pyridoxal 5'-phosphate  (cytosol)
   Genes: k141_91_21

22. D-alanine transaminase
   D-Alanine + Pyridoxal 5'-phosphate → Pyridoxamine 5'-phosphate + Pyruvate  (cytosol)
   Genes: k141_351_200

23. Hypothetical enyme, EC 3.1.3.74
   H2O + Pyridoxamine 5'-phosphate → Phosphate + Pyridoxamine  (cytosol)

24. Pyridoxamine kinase, EC 2.7.1.35
   ATP + Pyridoxamine → ADP + H+ + Pyridoxamine 5'-phosphate  (cytosol)
   Genes: k141_104_24

25. Pyridoxamine 5'-phosphate oxidase, EC 1.4.3.5
   H2O + O2 + Pyridoxamine 5'-phosphate → Hydrogen peroxide + Ammonium + Pyridoxal 5'-phosphate  (cytosol)
   Genes: k141_91_21

26. Alanine transaminase
   L-Alanine + Pyridoxal 5'-phosphate → Pyridoxamine 5'-phosphate + Pyruvate  (cytosol)
   Genes: k141_351_200

27. Pyridoxal 5-phosphate phosphatase, EC 3.1.3.74
   H2O + Pyridoxal 5'-phosphate → Phosphate + Pyridoxal  (cytosol)
   Genes: k141_55_13

28. Pyridoxal 5-phosphate synthase, EC 4.3.3.6
   Glyceraldehyde 3-phosphate + L-Glutamine + D-Ribulose 5-phosphate ⇌ L-Glutamate + 3 H2O + H+ + Phosphate + Pyridoxal 5'-phosphate  (cytosol)

29. Glutamyl-tRNA synthetase, EC 6.1.1.17, 6.1.1.24
   ATP + L-Glutamate + TRNA (Glu) → AMP + L-Glutamyl-tRNA(Glu) + Diphosphate  (cytosol)
   Genes: k141_247_55 or k141_29_18

30. Glutamyl-tRNA reductase, EC 1.2.1.70
   L-Glutamyl-tRNA(Glu) + H+ + NADPH → L-Glutamate 1-semialdehyde + NADP+ + TRNA (Glu)  (cytosol)

31. Glutamate-1-semialdehyde aminotransferase, EC 5.4.3.8
   L-Glutamate 1-semialdehyde ⇌ 5-Amino-4-oxopentanoate  (cytosol)

32. Porphobilinogen synthase, EC 4.2.1.24
   2 5-Amino-4-oxopentanoate → 2 H2O + H+ + Porphobilinogen  (cytosol)

33. Hydroxymethylbilane synthase, EC 2.5.1.61, 4.3.1.8
   H2O + 4 Porphobilinogen → Hydroxymethylbilane + 4 Ammonium  (cytosol)

34. Uroporphyrinogen-III synthase, EC 4.2.1.75
   Hydroxymethylbilane → H2O + Uroporphyrinogen III  (cytosol)

35. Uroporphyrinogen methyltransferase, EC 2.1.1.107
   2 S-Adenosyl-L-methionine + Uroporphyrinogen III → 2 S-Adenosyl-L-homocysteine + Dihydrosirohydrochlorin + H+  (cytosol)
   Genes: k141_377_12

36. Sirohydrochlorin dehydrogenase (NAD), EC 1.3.1.76
   Dihydrosirohydrochlorin + NAD+ → H+ + NADH + Sirohydrochlorin  (cytosol)
   Genes: k141_377_12

37. Sirohydrochlorin ferrochelatase, EC 4.99.1.4
   Fe2+ + Sirohydrochlorin → 3 H+ + Siroheme  (cytosol)
   Genes: k141_377_12

38. Uroporphyrinogen decarboxylase (uroporphyrinogen III), EC 4.1.1.37
   4 H+ + Uroporphyrinogen III → 4 CO2 + Coproporphyrinogen III  (cytosol)

39. Coproporphyrinogen oxidase (O2 required), EC 1.3.3.3
   Coproporphyrinogen III + 2 H+ + O2 → 2 CO2 + 2 H2O + Protoporphyrinogen IX  (cytosol)
   Genes: k141_349_83

40. Protoporphyrinogen oxidase (aerobic), EC 1.3.3.4
   1.5 O2 + Protoporphyrinogen IX → 3 H2O + Protoporphyrin  (cytosol)
   Genes: k141_22_49

41. Ferrochelatase, EC 4.99.1.1
   Fe2+ + Protoporphyrin → 2 H+ + Protoheme  (cytosol)
   Genes: k141_370_3

42. Oxygen Independent coproporphyrinogen-III oxidase, EC 1.3.98.3, 1.3.99.22
   2 S-Adenosyl-L-methionine + Coproporphyrinogen III → 2 CO2 + 2 5'-Deoxyadenosine + 2 L-Methionine + Protoporphyrinogen IX  (cytosol)
   Genes: k141_277_136 or k141_349_83

43. 5'-deoxyadenosine nuclosidase
   5'-Deoxyadenosine + H2O → 5'-deoxyribose + Adenine  (cytosol)

44. O-Phospho-4-hydroxy-L-threonine:2-oxoglutarate aminotransferase, EC 2.6.1.52
   L-Glutamate + 2-Oxo-3-hydroxy-4-phosphobutanoate ⇌ 2-Oxoglutarate + O-Phospho-4-hydroxy-L-threonine  (cytosol)
   Genes: k141_284_54

45. 2-oxoglutarate decarboxylase, EC 4.1.1.71
   2-Oxoglutarate + H+ + Thiamine diphosphate → CO2 + Succinate semialdehyde-thiamin diphosphate anion  (cytosol)
   Genes: k141_55_15

46. 2-succinyl-6-hydroxy-2,4-cyclohexadiene 1-carboxylate synthase
   Isochorismate + Succinate semialdehyde-thiamin diphosphate anion → 2-Succinyl-6-hydroxy-2,4-cyclohexadiene-1-carboxylate + Pyruvate + Thiamine diphosphate  (cytosol)
   Genes: k141_55_15

47. O-succinylbenzoate-CoA synthase, EC 4.2.1.113
   2-Succinyl-6-hydroxy-2,4-cyclohexadiene-1-carboxylate → H2O + O-Succinylbenzoate  (cytosol)

48. O-succinylbenzoate-CoA ligase, EC 6.2.1.26
   ATP + CoA + O-Succinylbenzoate → AMP + Diphosphate + O-Succinylbenzoyl-CoA  (cytosol)
   Genes: k141_143_19

49. 1,4-dihydroxy-2-napthoyl-CoA synthase
   H+ + O-Succinylbenzoyl-CoA → 1,4-dihydroxy-2-napthoyl-CoA + H2O  (cytosol)
   Genes: k141_55_16

50. 1,4-dihydroxy-2-napthoyl-CoA thioesterase
   1,4-dihydroxy-2-napthoyl-CoA + H2O → CoA + 1,4-Dihydroxy-2-naphthoate + H+  (cytosol)
   Genes: k141_55_13

51. Naphthoate synthase, EC 4.1.3.36
   O-Succinylbenzoyl-CoA → CoA + 1,4-Dihydroxy-2-naphthoate  (cytosol)
   Genes: k141_55_16

52. Thiamin pyrophosphatase, EC 3.6.1.-, 3.6.1.15
   H2O + Thiamine diphosphate → H+ + Phosphate + Thiamin monophosphate  (cytosol)
   Genes: k141_247_5

53. Thiamine-phosphate kinase, EC 2.7.4.16
   ATP + Thiamin monophosphate → ADP + Thiamine diphosphate  (cytosol)
   Genes: k141_357_13

54. 2-succinyl-5-enolpyruvyl-6-hydroxy-3-cyclohexene-1-carboxylate synthase, EC 2.2.1.9
   2-Oxoglutarate + H+ + Isochorismate → 2-succinyl-5-enolpyruvyl-6-hydroxy-3-cyclohexene-1-carboxylate + CO2  (cytosol)
   Genes: k141_55_15

55. 2-succinyl-6-hydroxy-2,4-cyclohexadiene 1-carboxylate synthase, EC 4.2.99.20
   2-succinyl-5-enolpyruvyl-6-hydroxy-3-cyclohexene-1-carboxylate → 2-Succinyl-6-hydroxy-2,4-cyclohexadiene-1-carboxylate + Pyruvate  (cytosol)
   Genes: k141_55_15

56. 4-Hydroxy-L-threonine synthase, EC 4.2.3.1
   H2O + O-Phospho-4-hydroxy-L-threonine → 4-Hydroxy-L-threonine + Phosphate  (cytosol)
   Genes: k141_175_1

57. 4-Hydroxy-L-threonine kinase, EC 2.7.1
   4-Hydroxy-L-threonine + ATP → ADP + H+ + O-Phospho-4-hydroxy-L-threonine  (cytosol)

58. Pyridoxine 5-phosphate phosphatase, EC 3.1.3.74
   H2O + Pyridoxine 5'-phosphate → Phosphate + Pyridoxine  (cytosol)
   Genes: k141_55_13

59. Pyridoxine kinase, EC 2.7.1.35
   ATP + Pyridoxine → ADP + H+ + Pyridoxine 5'-phosphate  (cytosol)
   Genes: k141_104_24

60. Thiazole phosphate synthesis
   ATP + L-Cysteine + 1-deoxy-D-xylulose 5-phosphate + L-Tyrosine → 4-Hydroxy-benzyl alcohol + 4-Methyl-5-(2-phosphoethyl)-thiazole + L-Alanine + AMP + CO2 + H2O + H+ + Diphosphate  (cytosol)
   Genes: k141_176_33 or k141_334_45 or k141_351_100 or k141_351_97 or (k141_176_33 and k141_351_97) or (k141_351_100 and k141_351_97 and k141_351_98) or (k141_351_100 and k141_351_102 and k141_351_97 and k141_351_98)

61. Thiamine-phosphate diphosphorylase, EC 2.5.1.3
   2-Methyl-4-amino-5-hydroxymethylpyrimidine diphosphate + 4-Methyl-5-(2-phosphoethyl)-thiazole + H+ → Diphosphate + Thiamin monophosphate  (cytosol)
   Genes: k141_326_27 or k141_351_101

62. 8-amino-7-oxononanoate synthase, EC 2.3.1.47
   L-Alanine + H+ + Pimeloyl-CoA ⇌ 8-Amino-7-oxononanoate + CO2 + CoA  (cytosol)
   Genes: k141_160_5 or k141_277_9 or k141_337_122

63. Adenosylmethionine-8-amino-7-oxononanoate transaminase, EC 2.6.1.62
   8-Amino-7-oxononanoate + S-Adenosyl-L-methionine ⇌ S-Adenosyl-4-methylthio-2-oxobutanoate + 7,8-Diaminononanoate  (cytosol)
   Genes: k141_337_123

64. Dethiobiotin synthase, EC 6.3.3.3
   ATP + CO2 + 7,8-Diaminononanoate → ADP + Dethiobiotin + 3 H+ + Phosphate  (cytosol)
   Genes: k141_337_119

65. Biotin synthase (ala-L producing)
   L-Cysteine + Dethiobiotin ⇌ L-Alanine + Biotin + 2 H+  (cytosol)
   Genes: k141_337_123

66. Biotin synthase, EC 2.8.1.6
   Dethiobiotin + 2 Sulfur ⇌ Biotin + Hydrogen sulfide  (cytosol)
   Genes: k141_334_44 or k141_337_123

67. Biotin synthase, EC 2.8.1.6
   S-Adenosyl-L-methionine + Dethiobiotin + Sulfur → Biotin + 5'-Deoxyadenosine + H+ + L-Methionine  (cytosol)
   Genes: k141_337_123

68. DTBTST
   2 S-Adenosyl-L-methionine + Dethiobiotin + Sulfur → Biotin + 2 5'-Deoxyadenosine + 2 L-Methionine  (cytosol)
   Genes: k141_337_123

69. 4-amino-2-methyl-5-phosphomethylpyrimidine synthetase
   5-amino-1-(5-phospho-D-ribosyl)imidazole + H2O + NAD+ → 4-Amino-2-methyl-5-phosphomethylpyrimidine + 2 Formate + 3 H+ + NADH  (cytosol)
   Genes: k141_351_99

70. Phosphomethylpyrimidine kinase, EC 2.7.4.7
   4-Amino-2-methyl-5-phosphomethylpyrimidine + ATP → 2-Methyl-4-amino-5-hydroxymethylpyrimidine diphosphate + ADP  (cytosol)
   Genes: k141_104_24 or k141_326_27

71. Aspartate 1-decarboxylase, EC 4.1.1.11, 4.1.1.15
   L-Aspartate + H+ → Beta-Alanine + CO2  (cytosol)
   Genes: k141_278_41 or k141_296_2

72. Pantothenate synthase, EC 6.3.2.1
   Beta-Alanine + ATP + (R)-Pantoate → AMP + H+ + (R)-Pantothenate + Diphosphate  (cytosol)
   Genes: k141_278_42

73. L-aspartate oxidase
   L-Aspartate + Ubiquinone-8 → H+ + Iminoaspartate + Ubiquinol-8  (cytosol)
   Genes: k141_165_51

74. Quinolinate synthase, EC 2.5.1.72
   Dihydroxyacetone phosphate + Iminoaspartate → 2 H2O + Phosphate + Quinolinate  (cytosol)
   Genes: k141_247_3

75. Nicotinate-nucleotide diphosphorylase (carboxylating), EC 2.4.2.19
   2 H+ + 5-Phospho-alpha-D-ribose 1-diphosphate + Quinolinate → CO2 + Nicotinate D-ribonucleotide + Diphosphate  (cytosol)
   Genes: k141_91_6

76. L-aspartate oxidase
   L-Aspartate + Menaquinone 8 → H+ + Iminoaspartate + Menaquinol 8  (cytosol)
   Genes: k141_165_51

77. L-aspartate oxidase, EC 1.5.99
   L-Aspartate + Fumarate → H+ + Iminoaspartate + Succinate  (cytosol)
   Genes: k141_165_51

78. L-aspartate oxidase, EC 1.4.3.16
   L-Aspartate + O2 → Hydrogen peroxide + H+ + Iminoaspartate  (cytosol)
   Genes: k141_165_51

79. 6-carboxyhexanoate-CoA ligase, EC 6.2.1.14
   ATP + CoA + Pimelate → AMP + Pimeloyl-CoA + Diphosphate  (cytosol)

80. 3,4-Dihydroxy-2-butanone-4-phosphate synthase, EC 4.1.99.12
   D-Ribulose 5-phosphate → 3,4-dihydroxy-2-butanone 4-phosphate + Formate  (cytosol)
   Genes: k141_175_16

81. Riboflavin synthase, EC 2.5.1.78, 2.5.1.9
   4-(1-D-Ribitylamino)-5-aminouracil + 3,4-dihydroxy-2-butanone 4-phosphate → 6,7-Dimethyl-8-(1-D-ribityl)lumazine + 2 H2O + Phosphate  (cytosol)
   Genes: k141_29_11 or k141_316_18 or (k141_29_11 and k141_316_18)

82. Riboflavin synthase, EC 2.5.1.9
   2 6,7-Dimethyl-8-(1-D-ribityl)lumazine → 4-(1-D-Ribitylamino)-5-aminouracil + Riboflavin C17H20N4O6  (cytosol)
   Genes: k141_29_11 or k141_316_18 or (k141_29_11 and k141_316_18)

83. Riboflavin kinase, EC 2.7.1.26
   ATP + Riboflavin C17H20N4O6 → ADP + FMN C17H19N4O9P + H+  (cytosol)
   Genes: k141_204_34

84. FMN adenylyltransferase, EC 2.7.7.2
   ATP + FMN C17H19N4O9P + H+ → FAD + Diphosphate  (cytosol)
   Genes: k141_204_34

85. FMN reductase, EC 1.5.1.-, 1.5.1.38, 1.5.1.39
   FMN C17H19N4O9P + H+ + NADPH → Reduced FMN + NADP+  (cytosol)
   Genes: k141_111_52 or k141_277_156

86. 2 3 dihydroxybenzoylserine hydrolase
   2,3-dihydroxybenzoylserine + H2O → 2,3-Dihydroxybenzoate + L-Serine  (cytosol)

87. 2,3-dihydro-2,3-dihydroxybenzoate dehydrogenase, EC 1.3.1.28
   2,3-Dihydro-2,3-dihydroxybenzoate + NAD+ ⇌ 2,3-Dihydroxybenzoate + H+ + NADH  (cytosol)
   Genes: k141_45_43

88. 1-Deoxy-D-xylulose kinase, EC 2.7.1
   ATP + 1-deoxy-D-xylulose → ADP + 1-deoxy-D-xylulose 5-phosphate + H+  (cytosol)
   Genes: k141_326_29

89. Erythrose 4-phosphate dehydrogenase, EC 1.2.1.72
   D-Erythrose 4-phosphate + H2O + NAD+ ⇌ 4-Phospho-D-erythronate + 2 H+ + NADH  (cytosol)
   Genes: k141_316_8

90. Erythronate 4-phosphate (4per) dehydrogenase, EC 1.1.1.290
   4-Phospho-D-erythronate + NAD+ ⇌ H+ + NADH + 2-Oxo-3-hydroxy-4-phosphobutanoate  (cytosol)
   Genes: k141_101_27 or k141_91_19

91. GDP diphosphokinase, EC 2.7.6.5
   ATP + GDP → AMP + H+ + Guanosine 3',5'-bis(diphosphate)  (cytosol)
   Genes: k141_195_5 or k141_351_134

92. Guanosine-3',5'-bis(diphosphate) 3'-diphosphatase, EC 3.1.7.2
   H2O + Guanosine 3',5'-bis(diphosphate) → GDP + Diphosphate  (cytosol)
   Genes: k141_195_5 or k141_39_11

93. Glutathione oxidoreductase, EC 1.8.1.7
   Oxidized glutathione + H+ + NADPH ⇌ 2 Reduced glutathione + NADP+  (cytosol)
   Genes: k141_119_29 or k141_276_98 or k141_337_13

94. Formaldehyde glutathione ligase (spontaneous), EC 4.4.1.22
   Formaldehyde + Reduced glutathione ⇌ Hydroxymethylglutathione  (cytosol)
   Genes: none (spontaneous)

95. Formaldehyde dehydrogenase, EC 1.1.1.284
   Hydroxymethylglutathione + NAD+ ⇌ S-Formylglutathione + H+ + NADH  (cytosol)
   Genes: k141_200_64 or k141_230_77

96. S-Formylglutathione hydralase, EC 3.1.2.12
   S-Formylglutathione + H2O → Formate + Reduced glutathione + H+  (cytosol)
   Genes: k141_356_21

97. Glutathione hydralase (periplasmic), EC 3.4.19.13
   Reduced glutathione + H2O → Cys Gly + L-Glutamate  (periplasm)

98. GTP cyclohydrolase I, EC 3.5.4.16
   GTP + H2O → 2-Amino-4-hydroxy-6-(erythro-1,2,3-trihydroxypropyl)dihydropteridine triphosphate + Formate + H+  (cytosol)
   Genes: k141_264_48

99. Dihydroneopterin triphosphate pyrophosphatase, EC 3.6.1.67
   2-Amino-4-hydroxy-6-(erythro-1,2,3-trihydroxypropyl)dihydropteridine triphosphate + H2O → Dihydroneopterin monophosphate + H+ + Diphosphate  (cytosol)
   Genes: k141_284_71 or k141_298_137 or k141_334_55

100. Dihydroneopterin monophosphate dephosphorylase, EC 3.6.1.-
   Dihydroneopterin monophosphate + H2O → Dihydroneopterin + Phosphate  (cytosol)
   Genes: k141_247_13 or k141_284_71 or k141_334_55

101. Dihydroneopterin aldolase reversible, EC 4.1.2.25
   Dihydroneopterin ⇌ 6-hydroxymethyl dihydropterin + Glycolaldehyde  (cytosol)
   Genes: k141_108_8

102. 6-hydroxymethyl-dihydropterin pyrophosphokinase, EC 2.7.6.3
   6-hydroxymethyl dihydropterin + ATP → 6-hydroxymethyl-dihydropterin pyrophosphate + AMP + H+  (cytosol)
   Genes: k141_165_77 or k141_200_17

103. GTP cyclohydrolase II (25drapp), EC 3.5.4.25
   GTP + 3 H2O → 2,5-Diamino-6-(ribosylamino)-4-(3H)-pyrimidinone 5'-phosphate + Formate + 2 H+ + Diphosphate  (cytosol)
   Genes: k141_175_16

104. Diaminohydroxyphosphoribosylaminopryrimidine deaminase (25drapp), EC 3.5.4.26
   2,5-Diamino-6-(ribosylamino)-4-(3H)-pyrimidinone 5'-phosphate + H2O + H+ → 5-Amino-6-(5'-phosphoribosylamino)uracil + Ammonium  (cytosol)
   Genes: k141_22_48

105. 5-amino-6-(5-phosphoribosylamino)uracil reductase, EC 1.1.1.193
   5-Amino-6-(5'-phosphoribosylamino)uracil + H+ + NADPH → 5-Amino-6-(5'-phosphoribitylamino)uracil + NADP+  (cytosol)
   Genes: k141_22_48

106. Pyrimidine phosphatase, EC 3.1.3.-, 3.1.3.104
   5-Amino-6-(5'-phosphoribitylamino)uracil + H2O → 4-(1-D-Ribitylamino)-5-aminouracil + Phosphate  (cytosol)
   Genes: k141_124_13 or (k141_29_11 and k141_316_18)

107. GTP diphosphokinase, EC 2.7.6.5
   ATP + GTP → AMP + Guanosine 3'-diphosphate 5'-triphosphate + H+  (cytosol)
   Genes: k141_195_5 or k141_351_134

108. Guanosine 3'-diphosphate 5'-triphosphate 3'-diphosphatase, EC 3.1.7.2
   Guanosine 3'-diphosphate 5'-triphosphate + H2O → GTP + Diphosphate  (cytosol)
   Genes: k141_195_5 or k141_39_11

109. Hydroxyethylthiazole kinase, EC 2.7.1.50
   4-Methyl-5-(2-hydroxyethyl)-thiazole + ATP → 4-Methyl-5-(2-phosphoethyl)-thiazole + ADP + H+  (cytosol)
   Genes: k141_334_45 or k141_351_101

110. Hydroxymethylpyrimidine kinase (ATP), EC 2.7.1.49
   4-Amino-5-hydroxymethyl-2-methylpyrimidine + ATP → 4-Amino-2-methyl-5-phosphomethylpyrimidine + ADP + H+  (cytosol)
   Genes: k141_326_27

111. Isochorismate synthase, EC 5.4.4.2
   Chorismate ⇌ Isochorismate  (cytosol)
   Genes: k141_138_3 or k141_55_14 or k141_55_15

112. Isochorismatase, EC 3.3.2.1
   H2O + Isochorismate → 2,3-Dihydro-2,3-dihydroxybenzoate + Pyruvate  (cytosol)

113. Lipoate-ATP adenylate transferase, EC 2.7.7.63, 6.3.1.20
   ATP + Lipoate + H+ → Lipoyl-AMP + Diphosphate  (cytosol)
   Genes: k141_381_11

114. Lipoyl-adenylate protein ligase
   Lipoyl-AMP → AMP + Lipoate (protein bound)  (cytosol)
   Genes: k141_381_11

115. 3-methyl-2-oxobutanoate hydroxymethyltransferase, EC 2.1.2.11
   3-Methyl-2-oxobutanoate + H2O + 5,10-Methylenetetrahydrofolate → 2-Dehydropantoate + 5,6,7,8-Tetrahydrofolate  (cytosol)
   Genes: k141_351_132

116. 2-dehydropantoate 2-reductase, EC 1.1.1.169
   2-Dehydropantoate + H+ + NADPH → NADP+ + (R)-Pantoate  (cytosol)
   Genes: k141_171_55

117. NAD diphosphatase, EC 3.6.1.22, 3.6.1.9
   H2O + NAD+ → AMP + 2 H+ + NMN  (cytosol)
   Genes: k141_172_2 or k141_337_10

118. Nicotinamide-nucleotide adenylyltransferase, EC 2.7.7.1, 2.7.7.18
   ATP + H+ + NMN → NAD+ + Diphosphate  (cytosol)
   Genes: k141_201_63

119. Nicotinamide-nucleotide amidase, EC 3.5.1.42
   H2O + NMN → Ammonium + Nicotinate D-ribonucleotide  (cytosol)
   Genes: k141_375_23

120. NAD kinase, EC 2.7.1.23
   ATP + NAD+ → ADP + H+ + NADP+  (cytosol)
   Genes: k141_264_34

121. NAD nucleosidase, EC 3.2.2.5, 3.2.2.6, 3.5.1.-
   H2O + NAD+ → ADPribose + H+ + Nicotinamide  (cytosol)

122. Nicotinamidase, EC 3.5.1.19
   H2O + Nicotinamide → Nicotinate + Ammonium  (cytosol)
   Genes: k141_102_24

123. Nicotinic acid mononucleotide pyrophosphorylase, EC 6.3.4.21
   ATP + H2O + Nicotinate + 5-Phospho-alpha-D-ribose 1-diphosphate → ADP + Nicotinate D-ribonucleotide + Phosphate + Diphosphate  (cytosol)
   Genes: k141_218_29

124. NAD synthase (nh3), EC 6.3.1.5, 6.3.5.1
   ATP + Deamino-NAD+ + Ammonium → AMP + H+ + NAD+ + Diphosphate  (cytosol)
   Genes: k141_76_1

125. Phosphopantothenate-cysteine ligase, EC 6.3.2.5
   D-4'-Phosphopantothenate + CTP + L-Cysteine → N-((R)-4-Phosphopantothenoyl)-L-cysteine + CMP + H+ + Diphosphate  (cytosol)
   Genes: k141_267_6

126. Phosphopantothenoylcysteine decarboxylase, EC 4.1.1.36
   N-((R)-4-Phosphopantothenoyl)-L-cysteine + H+ → CO2 + Pantetheine 4'-phosphate  (cytosol)
   Genes: k141_267_6

127. Pantetheine-phosphate adenylyltransferase, EC 2.7.7.3
   ATP + H+ + Pantetheine 4'-phosphate → Dephospho-CoA + Diphosphate  (cytosol)
   Genes: k141_298_14

128. Dephospho-CoA kinase, EC 2.7.1.24
   ATP + Dephospho-CoA → ADP + CoA + H+  (cytosol)
   Genes: k141_270_9

129. Tyrosine lyase, EC 4.1.99.19
   S-Adenosyl-L-methionine + NADPH + L-Tyrosine → P-Cresol + 5'-Deoxyadenosine + Dehydroglycine + H+ + L-Methionine + NADP+  (cytosol)
   Genes: k141_351_100

Subsystem: Cofactor and Prosthetic Group Biosynthesis